One subsystem of Lactobacillus curvatus JCM 1096 = DSM 20019 (Tjmoutinho/Lactobacillus), a genome-scale metabolic model of Latilactobacillus curvatus JCM 1096 = DSM 20019: 8 reactions and 14 genes.
The model file names no subsystems; reactions are grouped by the subsystem or pathway that their identifiers have in BiGG, VMH, KEGG or MetaCyc, so a group may be only a fragment of its pathway.

1. Malonyl-CoA:pyruvate carboxytransferase, EC 2.1.3.1
   Pyruvate + Malonyl-CoA ⇌ Acetyl-CoA + Oxaloacetate  (cytosol)
   Genes: 1293592_._4_._peg_._2168

2. (S)-2-Methyl-3-oxopropanoyl-CoA:pyruvate carboxyltransferase, EC 2.1.3.1
   Pyruvate + D-methylmalonyl-CoA ⇌ Oxaloacetate + Propionyl-CoA  (cytosol)
   Genes: 1293592_._4_._peg_._2168

3. propanoyl-CoA:formate C-propanoyltransferase, EC 2.3.1.-, 2.3.1.54
   CoA + 2-Oxobutyrate ⇌ Formate + Propionyl-CoA  (cytosol)
   Genes: 1293592_._4_._peg_._2127 or 1293592_._4_._peg_._2128

4. propanoyl-CoA:phosphate propanoyltransferase, EC 2.3.1.-, 2.3.1.222, 2.3.1.8
   Phosphate + Propionyl-CoA ⇌ CoA + Propionyl phosphate  (cytosol)
   Genes: 1293592_._4_._peg_._77

5. ATP:propanoate phosphotransferase, EC 2.7.2.1, 2.7.2.15
   ATP + Propionate ⇌ ADP + Propionyl phosphate  (cytosol)
   Genes: 1293592_._4_._peg_._15 or 1293592_._4_._peg_._16 or 1293592_._4_._peg_._1947 or 1293592_._4_._peg_._1948 or 1293592_._4_._peg_._849

6. glycerone-phosphate phosphate-lyase (methylglyoxal-forming), EC 4.2.3.3
   Glycerone-phosphate → Phosphate + 2-Oxopropanal  (cytosol)
   Genes: 1293592_._4_._peg_._1973 or 1293592_._4_._peg_._1974

7. (S)-Methylmalonyl-CoA hydrolase, EC 3.1.2.17
   H2O + D-methylmalonyl-CoA ⇌ CoA + H+ + Methylmalonate  (cytosol)
   Genes: 1293592_._4_._peg_._2811

8. 2-Hydroxybutyrate:NAD+ oxidoreductase, EC 1.1.1.27
   NAD + 2-Hydroxybutyrate ⇌ NADH + H+ + 2-Oxobutyrate  (cytosol)
   Genes: 1293592_._4_._peg_._1661 or 1293592_._4_._peg_._1662

Subsystem: Propanoate metabolism